Biosynthesis of secondary metabolites - Streptococcus alactolyticus (part 1 of 2)
KEGG pathway sacy01110
Organism: Streptococcus alactolyticus (Prokaryotes > Bacteria > Bacilli > Streptococcus)
Projected from a reference pathway through KEGG orthologs, so not all of it need apply to this organism.
Class: Pathway map

Valine/isoleucine biosynthesis, pyruvate => valine / 2-oxobutanoate => isoleucine (module M00019, complete in this genome)
(1) Pyruvate <=> (S)-2-Acetolactate. (S)-2-Acetolactate + CO2 <=> 2 Pyruvate (R00226, EC 2.2.1.6). Catalysed by acetolactate synthase I/II/III large subunit: O6R09_01480, alsS (O6R09_03460); acetolactate synthase I/III small subunit: ilvN (O6R09_01485).
(2) (S)-2-Acetolactate <=> 3-Hydroxy-3-methyl-2-oxobutanoic acid (R05071, EC 1.1.1.86). Catalysed by ketol-acid reductoisomerase: ilvC (O6R09_01490).
(3) 3-Hydroxy-3-methyl-2-oxobutanoic acid <=> (R)-2,3-Dihydroxy-3-methylbutanoate. (R)-2,3-Dihydroxy-3-methylbutanoate + NADP+ <=> 3-Hydroxy-3-methyl-2-oxobutanoic acid + NADPH + H+ (R04440, EC 1.1.1.86). Catalysed by ketol-acid reductoisomerase: ilvC.
* Alternative to steps 2-3: (S)-2-Acetolactate => (R)-2,3-Dihydroxy-3-methylbutanoate. (R)-2,3-Dihydroxy-3-methylbutanoate + NADP+ <=> (S)-2-Acetolactate + NADPH + H+ (R04439, EC 1.1.1.86). Catalysed by ketol-acid reductoisomerase: ilvC.
(4) (R)-2,3-Dihydroxy-3-methylbutanoate <=> 3-Methyl-2-oxobutanoic acid. (R)-2,3-Dihydroxy-3-methylbutanoate <=> 3-Methyl-2-oxobutanoic acid + H2O (R04441, EC 4.2.1.9). Catalysed by dihydroxy-acid dehydratase: ilvD (O6R09_01475).
(5) 3-Methyl-2-oxobutanoic acid <=> L-Valine. L-Valine + 2-Oxoglutarate <=> 3-Methyl-2-oxobutanoic acid + L-Glutamate (R01214, EC 2.6.1.42). Catalysed by branched-chain amino acid aminotransferase: O6R09_03890.
(6) New starting compound: 2-Oxobutanoate <=> (S)-2-Aceto-2-hydroxybutanoate. Pyruvate + 2-Oxobutanoate <=> (S)-2-Aceto-2-hydroxybutanoate + CO2 (R08648, EC 2.2.1.6). Catalysed by acetolactate synthase I/II/III large subunit: O6R09_01480, alsS; acetolactate synthase I/III small subunit: ilvN.
(7) (S)-2-Aceto-2-hydroxybutanoate <=> (R)-3-Hydroxy-3-methyl-2-oxopentanoate (R05069, EC 1.1.1.86). Catalysed by ketol-acid reductoisomerase: ilvC.
(8) (R)-3-Hydroxy-3-methyl-2-oxopentanoate <=> (R)-2,3-Dihydroxy-3-methylpentanoate. (R)-2,3-Dihydroxy-3-methylpentanoate + NADP+ <=> (R)-3-Hydroxy-3-methyl-2-oxopentanoate + NADPH + H+ (R05068, EC 1.1.1.86). Catalysed by ketol-acid reductoisomerase: ilvC.
(9) (R)-2,3-Dihydroxy-3-methylpentanoate <=> (S)-3-Methyl-2-oxopentanoic acid. (R)-2,3-Dihydroxy-3-methylpentanoate <=> (S)-3-Methyl-2-oxopentanoic acid + H2O (R05070, EC 4.2.1.9). Catalysed by dihydroxy-acid dehydratase: ilvD.
(10) (S)-3-Methyl-2-oxopentanoic acid <=> L-Isoleucine. L-Isoleucine + 2-Oxoglutarate <=> (S)-3-Methyl-2-oxopentanoic acid + L-Glutamate (R02199, EC 2.6.1.42). Catalysed by branched-chain amino acid aminotransferase: O6R09_03890.

Histidine biosynthesis, PRPP => histidine (module M00026, complete in this genome)
(1) 5-Phospho-alpha-D-ribose 1-diphosphate <=> 1-(5-Phospho-D-ribosyl)-ATP. 1-(5-Phospho-D-ribosyl)-ATP + Diphosphate <=> ATP + 5-Phospho-alpha-D-ribose 1-diphosphate (R01071, EC 2.4.2.17). Catalysed by ATP phosphoribosyltransferase: hisG (O6R09_06225); ATP phosphoribosyltransferase regulatory subunit: O6R09_06230.
(2) 1-(5-Phospho-D-ribosyl)-ATP <=> Phosphoribosyl-AMP. 1-(5-Phospho-D-ribosyl)-ATP + H2O <=> Phosphoribosyl-AMP + Diphosphate (R04035, EC 3.6.1.31). Catalysed by phosphoribosyl-ATP pyrophosphohydrolase: hisE (O6R09_06185).
(3) Phosphoribosyl-AMP <=> 5-(5-Phospho-D-ribosylaminoformimino)-1-(5-phosphoribosyl)-imidazole-4-carboxamide. Phosphoribosyl-AMP + H2O <=> 5-(5-Phospho-D-ribosylaminoformimino)-1-(5-phosphoribosyl)-imidazole-4-carboxamide (R04037, EC 3.5.4.19). Catalysed by phosphoribosyl-AMP cyclohydrolase: hisI (O6R09_06190).
(4) 5-(5-Phospho-D-ribosylaminoformimino)-1-(5-phosphoribosyl)-imidazole-4-carboxamide <=> N-(5'-Phospho-D-1'-ribulosylformimino)-5-amino-1-(5''-phospho-D-ribosyl)-4-imidazolecarboxamide (R04640, EC 5.3.1.16). Catalysed by phosphoribosylformimino-5-aminoimidazole carboxamide ribotide isomerase: hisA (O6R09_06200).
(5) N-(5'-Phospho-D-1'-ribulosylformimino)-5-amino-1-(5''-phospho-D-ribosyl)-4-imidazolecarboxamide <=> D-erythro-1-(Imidazol-4-yl)glycerol 3-phosphate. N-(5'-Phospho-D-1'-ribulosylformimino)-5-amino-1-(5''-phospho-D-ribosyl)-4-imidazolecarboxamide + L-Glutamine <=> D-erythro-1-(Imidazol-4-yl)glycerol 3-phosphate + 1-(5'-Phosphoribosyl)-5-amino-4-imidazolecarboxamide + L-Glutamate (R04558, EC 4.3.2.10). Catalysed by imidazole glycerol-phosphate synthase subunit HisF: hisF (O6R09_06195); imidazole glycerol-phosphate synthase subunit HisH: hisH (O6R09_06205).
(6) D-erythro-1-(Imidazol-4-yl)glycerol 3-phosphate <=> 3-(Imidazol-4-yl)-2-oxopropyl phosphate. D-erythro-1-(Imidazol-4-yl)glycerol 3-phosphate <=> 3-(Imidazol-4-yl)-2-oxopropyl phosphate + H2O (R03457, EC 4.2.1.19). Catalysed by imidazoleglycerol-phosphate dehydratase: hisB (O6R09_06210).
(7) 3-(Imidazol-4-yl)-2-oxopropyl phosphate <=> L-Histidinol phosphate. L-Histidinol phosphate + 2-Oxoglutarate <=> 3-(Imidazol-4-yl)-2-oxopropyl phosphate + L-Glutamate (R03243, EC 2.6.1.9). Catalysed by histidinol-phosphate aminotransferase: hisC (O6R09_06235).
(8) L-Histidinol phosphate <=> L-Histidinol. L-Histidinol phosphate + H2O <=> L-Histidinol + Orthophosphate (R03013, EC 3.1.3.15). Catalysed by histidinol-phosphatase (PHP family): O6R09_03335.
(9) L-Histidinol <=> L-Histidinal. L-Histidinol + NAD+ <=> L-Histidinal + NADH + H+ (R03012, EC 1.1.1.23). Catalysed by histidinol dehydrogenase: hisD (O6R09_06220).
(10) L-Histidinal <=> L-Histidine. L-Histidinal + H2O + NAD+ <=> L-Histidine + NADH + H+ (R01163, EC 1.1.1.23). Catalysed by histidinol dehydrogenase: hisD.

Threonine biosynthesis, aspartate => homoserine => threonine (module M00018, complete in this genome)
(1) L-Aspartate <=> 4-Phospho-L-aspartate. ATP + L-Aspartate <=> ADP + 4-Phospho-L-aspartate (R00480, EC 2.7.2.4). Catalysed by aspartate kinase: O6R09_01620.
(2) 4-Phospho-L-aspartate <=> L-Aspartate 4-semialdehyde. L-Aspartate 4-semialdehyde + Orthophosphate + NADP+ <=> 4-Phospho-L-aspartate + NADPH + H+ (R02291, EC 1.2.1.11). Catalysed by aspartate-semialdehyde dehydrogenase: O6R09_04330.
(3) L-Aspartate 4-semialdehyde <=> L-Homoserine. L-Homoserine + NAD+ <=> L-Aspartate 4-semialdehyde + NADH + H+ (R01773, EC 1.1.1.3). Catalysed by homoserine dehydrogenase: O6R09_03935. Alternatively: L-Homoserine + NADP+ <=> L-Aspartate 4-semialdehyde + NADPH + H+ (R01775, EC 1.1.1.3). Catalysed by homoserine dehydrogenase: O6R09_03935.
(4) L-Homoserine <=> O-Phospho-L-homoserine. ATP + L-Homoserine <=> ADP + O-Phospho-L-homoserine (R01771, EC 2.7.1.39). Catalysed by homoserine kinase: thrB (O6R09_03940).
(5) O-Phospho-L-homoserine <=> L-Threonine. O-Phospho-L-homoserine + H2O <=> L-Threonine + Orthophosphate (R01466, EC 4.2.3.1). Catalysed by threonine synthase: thrC (O6R09_00375).

Leucine biosynthesis, 2-oxoisovalerate => 2-oxoisocaproate (module M00432, complete in this genome)
(1) 3-Methyl-2-oxobutanoic acid + Acetyl-CoA <=> alpha-Isopropylmalate. alpha-Isopropylmalate + CoA <=> Acetyl-CoA + 3-Methyl-2-oxobutanoic acid + H2O (R01213, EC 2.3.3.13). Catalysed by 2-isopropylmalate synthase: O6R09_03040.
(2) alpha-Isopropylmalate <=> (2R,3S)-3-Isopropylmalate. alpha-Isopropylmalate <=> 2-Isopropylmaleate + H2O (R03968, EC 4.2.1.33). Catalysed by 3-isopropylmalate/(R)-2-methylmalate dehydratase large subunit: leuC (O6R09_03055); 3-isopropylmalate/(R)-2-methylmalate dehydratase small subunit: leuD (O6R09_03060). Then: (2R,3S)-3-Isopropylmalate <=> 2-Isopropylmaleate + H2O (R04001, EC 4.2.1.33). Catalysed by 3-isopropylmalate/(R)-2-methylmalate dehydratase large subunit: leuC; 3-isopropylmalate/(R)-2-methylmalate dehydratase small subunit: leuD.
(3) (2R,3S)-3-Isopropylmalate => 4-Methyl-2-oxopentanoate. (2R,3S)-3-Isopropylmalate + NAD+ <=> (2S)-2-Isopropyl-3-oxosuccinate + NADH + H+ (R04426, EC 1.1.1.85). Catalysed by 3-isopropylmalate dehydrogenase: leuB (O6R09_03045). Then: 4-Methyl-2-oxopentanoate + CO2 <=> (2S)-2-Isopropyl-3-oxosuccinate (R01652). Non-enzymatic.

dTDP-L-Rha biosynthesis, Glc-1P => dTDP-L-Rha (module M00793, complete in this genome)
(1) D-Glucose 1-phosphate <=> dTDP-glucose. dTTP + D-Glucose 1-phosphate <=> Diphosphate + dTDP-glucose (R02328, EC 2.7.7.24). Catalysed by glucose-1-phosphate thymidylyltransferase: rfbA (O6R09_03425).
(2) dTDP-glucose <=> dTDP-4-oxo-6-deoxy-D-glucose. dTDP-glucose <=> dTDP-4-oxo-6-deoxy-D-glucose + H2O (R06513, EC 4.2.1.46). Catalysed by dTDP-glucose 4,6-dehydratase: rfbB (O6R09_03435).
(3) dTDP-4-oxo-6-deoxy-D-glucose <=> dTDP-4-dehydro-beta-L-rhamnose (R06514, EC 5.1.3.13). Catalysed by dTDP-4-dehydrorhamnose 3,5-epimerase: O6R09_03430.
(4) dTDP-4-dehydro-beta-L-rhamnose <=> dTDP-L-rhamnose. dTDP-L-rhamnose + NADP+ <=> dTDP-4-dehydro-beta-L-rhamnose + NADPH + H+ (R02777, EC 1.1.1.133). Catalysed by dTDP-4-dehydrorhamnose reductase: rfbD (O6R09_05960).

C10-C20 isoprenoid biosynthesis, bacteria (module M00364, complete in this genome)
(1) Dimethylallyl diphosphate + Isopentenyl diphosphate <=> Geranyl diphosphate. Dimethylallyl diphosphate + Isopentenyl diphosphate <=> Diphosphate + Geranyl diphosphate (R01658, EC 2.5.1.1). Catalysed by geranylgeranyl diphosphate synthase, type II: O6R09_02670.
(2) Geranyl diphosphate + Isopentenyl diphosphate <=> trans,trans-Farnesyl diphosphate. Geranyl diphosphate + Isopentenyl diphosphate <=> Diphosphate + trans,trans-Farnesyl diphosphate (R02003, EC 2.5.1.10). Catalysed by geranylgeranyl diphosphate synthase, type II: O6R09_02670.
(3) trans,trans-Farnesyl diphosphate + Isopentenyl diphosphate <=> Geranylgeranyl diphosphate. trans,trans-Farnesyl diphosphate + Isopentenyl diphosphate <=> Diphosphate + Geranylgeranyl diphosphate (R02061, EC 2.5.1.29). Catalysed by geranylgeranyl diphosphate synthase, type II: O6R09_02670.

Cysteine biosynthesis, serine => cysteine (module M00021, complete in this genome)
(1) L-Serine <=> O-Acetyl-L-serine. L-Serine + Acetyl-CoA <=> O-Acetyl-L-serine + CoA (R00586, EC 2.3.1.30). Catalysed by serine O-acetyltransferase: cysE (O6R09_01020).
(2) O-Acetyl-L-serine + Hydrogen sulfide <=> L-Cysteine. O-Acetyl-L-serine + Hydrogen sulfide <=> L-Cysteine + Acetate (R00897, EC 2.5.1.47). Catalysed by cysteine synthase: cysK (O6R09_02135).

Lysine biosynthesis, DAP aminotransferase pathway, aspartate => lysine (module M00527, partly present)
(1) L-Aspartate <=> 4-Phospho-L-aspartate. Reaction R00480 (O6R09_01620), as in step 1 of module M00018.
(2) 4-Phospho-L-aspartate <=> L-Aspartate 4-semialdehyde. Reaction R02291 (O6R09_04330), as in step 2 of module M00018.
(3) L-Aspartate 4-semialdehyde <=> (2S,4S)-4-Hydroxy-2,3,4,5-tetrahydrodipicolinate. L-Aspartate 4-semialdehyde + Pyruvate <=> (2S,4S)-4-Hydroxy-2,3,4,5-tetrahydrodipicolinate + H2O (R10147, EC 4.3.3.7). Catalysed by 4-hydroxy-tetrahydrodipicolinate synthase: dapA (O6R09_04335).
(4) (2S,4S)-4-Hydroxy-2,3,4,5-tetrahydrodipicolinate <=> 2,3,4,5-Tetrahydrodipicolinate. 2,3,4,5-Tetrahydrodipicolinate + NAD+ + H2O <=> (2S,4S)-4-Hydroxy-2,3,4,5-tetrahydrodipicolinate + NADH + H+ (R04198, EC 1.17.1.8). Catalysed by 4-hydroxy-tetrahydrodipicolinate reductase: dapB (O6R09_05595). Alternatively: 2,3,4,5-Tetrahydrodipicolinate + NADP+ + H2O <=> (2S,4S)-4-Hydroxy-2,3,4,5-tetrahydrodipicolinate + NADPH + H+ (R04199, EC 1.17.1.8). Catalysed by 4-hydroxy-tetrahydrodipicolinate reductase: dapB.
(5) 2,3,4,5-Tetrahydrodipicolinate <=> LL-2,6-Diaminoheptanedioate. Reaction R07613. No gene is listed for this step.
(6) LL-2,6-Diaminoheptanedioate <=> meso-2,6-Diaminoheptanedioate. Reaction R02735. No gene is listed for this step.
(7) meso-2,6-Diaminoheptanedioate <=> L-Lysine. meso-2,6-Diaminoheptanedioate <=> L-Lysine + CO2 (R00451, EC 4.1.1.20). Catalysed by diaminopimelate decarboxylase: O6R09_07420.

Shikimate pathway, phosphoenolpyruvate + erythrose-4P => chorismate (module M00022, partly present)
(1) Phosphoenolpyruvate + D-Erythrose 4-phosphate <=> 2-Dehydro-3-deoxy-D-arabino-heptonate 7-phosphate. Phosphoenolpyruvate + D-Erythrose 4-phosphate + H2O <=> 2-Dehydro-3-deoxy-D-arabino-heptonate 7-phosphate + Orthophosphate (R01826, EC 2.5.1.54). Catalysed by 3-deoxy-7-phosphoheptulonate synthase: O6R09_07760, O6R09_07765.
(2) 2-Dehydro-3-deoxy-D-arabino-heptonate 7-phosphate <=> 3-Dehydroquinate. 2-Dehydro-3-deoxy-D-arabino-heptonate 7-phosphate <=> 3-Dehydroquinate + Orthophosphate (R03083, EC 4.2.3.4). Catalysed by 3-dehydroquinate synthase: aroB (O6R09_05815).
(3) 3-Dehydroquinate <=> 3-Dehydroshikimate. 3-Dehydroquinate <=> 3-Dehydroshikimate + H2O (R03084, EC 4.2.1.10). Catalysed by 3-dehydroquinate dehydratase I: aroD (O6R09_05825).
(4) 3-Dehydroshikimate <=> Shikimate. Reaction R02413. No gene is listed for this step.
(5) Shikimate <=> Shikimate 3-phosphate. ATP + Shikimate <=> ADP + Shikimate 3-phosphate (R02412, EC 2.7.1.71). Catalysed by shikimate kinase: O6R09_03220.
(6) Shikimate 3-phosphate <=> 5-O-(1-Carboxyvinyl)-3-phosphoshikimate. Phosphoenolpyruvate + Shikimate 3-phosphate <=> Orthophosphate + 5-O-(1-Carboxyvinyl)-3-phosphoshikimate (R03460, EC 2.5.1.19). Catalysed by 3-phosphoshikimate 1-carboxyvinyltransferase: aroA (O6R09_03215).
(7) 5-O-(1-Carboxyvinyl)-3-phosphoshikimate <=> Chorismate. 5-O-(1-Carboxyvinyl)-3-phosphoshikimate <=> Chorismate + Orthophosphate (R01714, EC 4.2.3.5). Catalysed by chorismate synthase: aroC (O6R09_05810).

C5 isoprenoid biosynthesis, mevalonate pathway (module M00095, partly present)
(1) Acetyl-CoA <=> Acetoacetyl-CoA. Reaction R00238. No gene is listed for this step.
(2) Acetoacetyl-CoA + Acetyl-CoA <=> (S)-3-Hydroxy-3-methylglutaryl-CoA. (S)-3-Hydroxy-3-methylglutaryl-CoA + CoA <=> Acetyl-CoA + H2O + Acetoacetyl-CoA (R01978, EC 2.3.3.10). Catalysed by hydroxymethylglutaryl-CoA synthase: O6R09_05335.
(3) (S)-3-Hydroxy-3-methylglutaryl-CoA <=> (R)-Mevalonate. Reaction R02082. No gene is listed for this step.
(4) (R)-Mevalonate <=> (R)-5-Phosphomevalonate. ATP + (R)-Mevalonate <=> ADP + (R)-5-Phosphomevalonate (R02245, EC 2.7.1.36). Catalysed by mevalonate kinase: mvk (O6R09_05375).
(5) (R)-5-Phosphomevalonate <=> (R)-5-Diphosphomevalonate. ATP + (R)-5-Phosphomevalonate <=> ADP + (R)-5-Diphosphomevalonate (R03245, EC 2.7.4.2). Catalysed by phosphomevalonate kinase: O6R09_05365.
(6) (R)-5-Diphosphomevalonate <=> Isopentenyl diphosphate. ATP + (R)-5-Diphosphomevalonate <=> ADP + Orthophosphate + Isopentenyl diphosphate + CO2 (R01121, EC 4.1.1.33). Catalysed by diphosphomevalonate decarboxylase: mvaD (O6R09_05370).
(7) Isopentenyl diphosphate <=> Dimethylallyl diphosphate (R01123, EC 5.3.3.2). Catalysed by isopentenyl-diphosphate Delta-isomerase: fni (O6R09_05360).

Ornithine-ammonia cycle (module M00978, partly present)
(1) Ammonia <=> L-Glutamine. ATP + L-Glutamate + Ammonia <=> ADP + Orthophosphate + L-Glutamine (R00253, EC 6.3.1.2). Catalysed by glutamine synthetase: glnA (O6R09_08120).
(2) L-Glutamine <=> Carbamoyl phosphate. 2 ATP + L-Glutamine + HCO3- + H2O <=> 2 ADP + Orthophosphate + L-Glutamate + Carbamoyl phosphate (R00575, EC 6.3.5.5). Catalysed by carbamoyl-phosphate synthase large subunit: carB (O6R09_05710); carbamoyl-phosphate synthase small subunit: O6R09_05715.
(3) Carbamoyl phosphate <=> L-Citrulline. Reaction R01398. No gene is listed for this step.
(4) L-Citrulline <=> N-(L-Arginino)succinate. ATP + L-Citrulline + L-Aspartate <=> AMP + Diphosphate + N-(L-Arginino)succinate (R01954, EC 6.3.4.5). Catalysed by argininosuccinate synthase: O6R09_08535.
(5) N-(L-Arginino)succinate <=> L-Arginine. N-(L-Arginino)succinate <=> Fumarate + L-Arginine (R01086, EC 4.3.2.1). Catalysed by argininosuccinate lyase: argH (O6R09_08530).
(6) L-Arginine <=> CO2 + Ammonia. Reaction R13308. No gene is listed for this step.

Phenylalanine biosynthesis, chorismate => phenylpyruvate => phenylalanine (module M00024, partly present)
(1) Chorismate <=> Prephenate (R01715, EC 5.4.99.5). Catalysed by chorismate mutase: O6R09_06270.
(2) Prephenate <=> Phenylpyruvate. Prephenate <=> Phenylpyruvate + H2O + CO2 (R01373, EC 4.2.1.51). Catalysed by prephenate dehydratase: pheA (O6R09_03225).
(3) Phenylpyruvate <=> L-Phenylalanine. L-Phenylalanine + 2-Oxoglutarate <=> Phenylpyruvate + L-Glutamate (R00694, EC 2.6.1.9). Catalysed by histidinol-phosphate aminotransferase: hisC.

Trehalose biosynthesis, D-glucose-1P => trehalose (module M00565, partly present)
(1) D-Glucose 1-phosphate <=> ADP-glucose. ATP + D-Glucose 1-phosphate <=> Diphosphate + ADP-glucose (R00948, EC 2.7.7.27). Catalysed by glucose-1-phosphate adenylyltransferase: O6R09_03140, glgD (O6R09_03145).
(2) ADP-glucose <=> Amylose. ADP-glucose + Amylose <=> ADP + Amylose (R02421, EC 2.4.1.21). Catalysed by starch synthase: glgA (O6R09_03150).
(3) Amylose <=> Starch (R02110, EC 2.4.1.18). Catalysed by 1,4-alpha-glucan branching enzyme: glgB (O6R09_03135).
(4) Starch <=> Maltodextrin. Reaction R11261. No gene is listed for this step.
(5) Maltodextrin <=> 1-alpha-D-[(1->4)-alpha-D-Glucosyl](n-1)-alpha-D-glucopyranoside. Reaction R01824. No gene is listed for this step.
(6) 1-alpha-D-[(1->4)-alpha-D-Glucosyl](n-1)-alpha-D-glucopyranoside <=> alpha,alpha-Trehalose. Reaction R11256. No gene is listed for this step.

Further reactions
* (S)-3-Hydroxy-3-methylglutaryl-CoA <=> (R)-Mevalonate. (R)-Mevalonate + CoA + 2 NAD+ <=> (S)-3-Hydroxy-3-methylglutaryl-CoA + 2 NADH + 2 H+ (R02081, EC 1.1.1.88). Catalysed by hydroxymethylglutaryl-CoA reductase: O6R09_05340.
* 2-Phosphoglycolate <=> Glycolate. 2-Phosphoglycolate + H2O <=> Glycolate + Orthophosphate (R01334, EC 3.1.3.18). Catalysed by phosphoglycolate phosphatase: O6R09_09090.
* Glycine <=> L-Serine. 5,10-Methylenetetrahydrofolate + Glycine + H2O <=> Tetrahydrofolate + L-Serine (R00945, EC 2.1.2.1). Catalysed by glycine hydroxymethyltransferase: O6R09_04595.
* Glycine <=> Ammonia. Glycine + Tetrahydrofolate + NAD+ <=> 5,10-Methylenetetrahydrofolate + Ammonia + CO2 + NADH + H+ (R01221, EC 1.4.1.27). Catalysed by dihydrolipoyl dehydrogenase: lpdA (O6R09_03585).
* 5-Amino-6-(5'-phospho-D-ribitylamino)uracil <=> 5-Amino-6-(1-D-ribitylamino)uracil. 5-Amino-6-(5'-phospho-D-ribitylamino)uracil + H2O <=> 5-Amino-6-(1-D-ribitylamino)uracil + Orthophosphate (R07280, EC 3.1.3.104). Catalysed by 5-amino-6-(5-phospho-D-ribitylamino)uracil phosphatase: O6R09_01725.
* Riboflavin <=> FMN. ATP + Riboflavin <=> ADP + FMN (R00549, EC 2.7.1.26). Catalysed by riboflavin kinase / FMN adenylyltransferase: O6R09_04955.
* FMN <=> FAD. ATP + FMN <=> Diphosphate + FAD (R00161, EC 2.7.7.2). Catalysed by riboflavin kinase / FMN adenylyltransferase: O6R09_04955.
* D-Fructose 6-phosphate <=> D-Mannose 6-phosphate. D-Mannose 6-phosphate <=> D-Fructose 6-phosphate (R00772, EC 5.3.1.8). Catalysed by mannose-6-phosphate isomerase: manA (O6R09_00815).
* 4-(Cytidine 5'-diphospho)-2-C-methyl-D-erythritol <=> 2-Phospho-4-(cytidine 5'-diphospho)-2-C-methyl-D-erythritol. 4-(Cytidine 5'-diphospho)-2-C-methyl-D-erythritol + ATP <=> 2-Phospho-4-(cytidine 5'-diphospho)-2-C-methyl-D-erythritol + ADP (R05634, EC 2.7.1.148). Catalysed by 4-diphosphocytidyl-2-C-methyl-D-erythritol kinase: ispE (O6R09_00650).
* Anthraniloyl-CoA <=> 2-Methylquinolin-4-ol. Anthraniloyl-CoA + 2 Malonyl-CoA <=> 2-Methylquinolin-4-ol + 3 CO2 + 3 CoA (R12049, EC 2.3.1.-). Catalysed by acyl carrier protein: O6R09_00285, O6R09_01645.
* Indoleglycerol phosphate <=> Indole. Indoleglycerol phosphate <=> Indole + D-Glyceraldehyde 3-phosphate (R02340, EC 4.2.1.20). Catalysed by tryptophan synthase beta chain: trpB (O6R09_02440).
* L-Methionine <=> S-Adenosyl-L-methionine. Orthophosphate + Diphosphate + S-Adenosyl-L-methionine <=> ATP + L-Methionine + H2O (R00177, EC 2.5.1.6). Catalysed by S-adenosylmethionine synthetase: metK (O6R09_03085).
* Acetyl-CoA + Oxaloacetate <=> Citrate. Citrate + CoA <=> Acetyl-CoA + H2O + Oxaloacetate (R00351, EC 2.3.3.1). Catalysed by citrate synthase: O6R09_02995.
* Citrate <=> cis-Aconitate. Citrate <=> cis-Aconitate + H2O (R01325, EC 4.2.1.3). Catalysed by aconitate hydratase: acnA (O6R09_02990).
* cis-Aconitate <=> Isocitrate. Isocitrate <=> cis-Aconitate + H2O (R01900, EC 4.2.1.3). Catalysed by aconitate hydratase: acnA.
* Chorismate <=> Anthranilate. Chorismate + Ammonia <=> Anthranilate + Pyruvate + H2O (R00985, EC 4.1.3.27). Catalysed by anthranilate synthase component I: trpE (O6R09_02415); anthranilate synthase component II: O6R09_02420.
* Chorismate <=> Anthranilate. Chorismate + L-Glutamine <=> Anthranilate + Pyruvate + L-Glutamate (R00986, EC 4.1.3.27). Catalysed by anthranilate synthase component I: trpE; anthranilate synthase component II: O6R09_02420.
* N-(5-Phospho-D-ribosyl)anthranilate <=> 1-(2-Carboxyphenylamino)-1-deoxy-D-ribulose 5-phosphate (R03509, EC 5.3.1.24). Catalysed by phosphoribosylanthranilate isomerase: O6R09_02435.
* 1-(2-Carboxyphenylamino)-1-deoxy-D-ribulose 5-phosphate <=> Indoleglycerol phosphate. 1-(2-Carboxyphenylamino)-1-deoxy-D-ribulose 5-phosphate <=> Indoleglycerol phosphate + CO2 + H2O (R03508, EC 4.1.1.48). Catalysed by indole-3-glycerol phosphate synthase: trpC (O6R09_02430).
* Indoleglycerol phosphate <=> L-Tryptophan. L-Serine + Indoleglycerol phosphate <=> L-Tryptophan + D-Glyceraldehyde 3-phosphate + H2O (R02722, EC 4.2.1.20). Catalysed by tryptophan synthase beta chain: trpB.
* 2-Dehydropantoate <=> (R)-Pantoate. (R)-Pantoate + NADP+ <=> 2-Dehydropantoate + NADPH + H+ (R02472, EC 1.1.1.169). Catalysed by 2-dehydropantoate 2-reductase: O6R09_01055.
* L-Arogenate <=> L-Phenylalanine. L-Arogenate <=> L-Phenylalanine + H2O + CO2 (R00691, EC 4.2.1.51). Catalysed by prephenate dehydratase: pheA.
* L-Glutamate + L-Cysteine => gamma-L-Glutamyl-L-cysteine. ATP + L-Glutamate + L-Cysteine <=> ADP + Orthophosphate + gamma-L-Glutamyl-L-cysteine (R00894, EC 6.3.2.2). Catalysed by glutamate---cysteine ligase: gshAB (O6R09_08695).
* trans,trans-Farnesyl diphosphate <=> di-trans,poly-cis-Undecaprenyl diphosphate. trans,trans-Farnesyl diphosphate + 8 Isopentenyl diphosphate <=> di-trans,poly-cis-Undecaprenyl diphosphate + 8 Diphosphate (R06447, EC 2.5.1.31). Catalysed by undecaprenyl diphosphate synthase: O6R09_00945.
* Acyl-carrier protein + Malonyl-CoA <=> Malonyl-[acyl-carrier protein]. Malonyl-CoA + Acyl-carrier protein <=> CoA + Malonyl-[acyl-carrier protein] (R01626, EC 2.3.1.39). Catalysed by [acyl-carrier-protein] S-malonyltransferase: fabD (O6R09_01655).
* Acetyl-CoA <=> Malonyl-CoA. ATP + Acetyl-CoA + HCO3- <=> ADP + Orthophosphate + Malonyl-CoA (R00742, EC 6.4.1.2). Catalysed by acetyl-CoA carboxylase, biotin carboxylase subunit: accC (O6R09_01680); acetyl-CoA carboxylase carboxyl transferase subunit alpha: O6R09_01690; acetyl-CoA carboxylase carboxyl transferase subunit beta: accD (O6R09_01685); acetyl-CoA carboxylase biotin carboxyl carrier protein: accB (O6R09_01670).
* Malonyl-CoA <=> Dodecanoyl-[acyl-carrier protein]. Malonyl-CoA + Acetyl-CoA <=> Dodecanoyl-[acyl-carrier protein] (R11671). Catalysed by 3-oxoacyl-[acyl-carrier protein] reductase: fabG (O6R09_01660), O6R09_06990; [acyl-carrier-protein] S-malonyltransferase: fabD.
* Oxaloacetate <=> Phosphoenolpyruvate. ATP + Oxaloacetate <=> ADP + Phosphoenolpyruvate + CO2 (R00341, EC 4.1.1.49). Catalysed by phosphoenolpyruvate carboxykinase (ATP): O6R09_03025.
